# Cardiolipin Biosynthesis CL(10:0/10:0/a-15:0/a-17:0) (SMP0175625, PW177317)

Organism: Homo sapiens
Category: Metabolic

## Reactions among these elements
1. Dihydroxyacetone phosphate + NADH => Glycerol 3-phosphate + NAD; catalysed by Glycerol-3-phosphate dehydrogenase [NAD(+)], cytoplasmic (GPD1)
2. Decanoyl-CoA + Glycerol 3-phosphate => Coenzyme A + LysoPA(10:0/0:0); catalysed by Glycerol-3-phosphate acyltransferase (GPAM), glycerol-3-phosphate acyltransferase
3. LysoPA(10:0/0:0) + Decanoyl-CoA => Coenzyme A + PA(10:0/10:0); catalysed by 1-Acyl-sn-glycerol-3-phosphate acyltransferase epsilon

## Proteins
Glycerol-3-phosphate dehydrogenase [NAD(+)], cytoplasmic (GPD1, P21695); 1-Acyl-sn-glycerol-3-phosphate acyltransferase epsilon (AGPAT5, Q9NUQ2); Phosphatidate cytidylyltransferase 2 (CDS2, O95674); CDP-diacylglycerol--glycerol-3-phosphate 3-phosphatidyltransferase, mitochondrial (PGS1, Q32NB8); Phosphatidylglycerophosphatase and protein-tyrosine phosphatase 1 (PTPMT1, Q8WUK0); Cardiolipin synthase (CRLS1, Q9UJA2); Glycerol-3-phosphate acyltransferase

## Genes in the diagram
GPAM

## Metabolites
CDP-DG(10:0/10:0); CDP-DG(a-15:0/a-17:0); Coenzyme A; Cytidine monophosphate; Cytidine triphosphate; Decanoyl-CoA; Dihydroxyacetone phosphate; Glycerol 3-phosphate; Hydrogen Ion; LysoPA(10:0/0:0); NAD; NADH; PA(10:0/10:0); PG(16:0/16:0); PGP(10:0/10:0); Phosphate; Pyrophosphate; Water

## Description
Cardiolipin (CL) is an important component of the inner mitochondrial membrane where it constitutes about 20% of the total lipid composition. It is essential for the optimal function of numerous enzymes that are involved in mitochondrial energy metabolism (Wikipedia). Cardiolipin biosynthesis occurs mainly in the mitochondria, but there also exists an alternative synthesis route for CDP-diacylglycerol that takes place in the endoplasmic reticulum. This second route may supplement this pathway. All membrane-localized enzymes are coloured dark green in the image. First, dihydroxyacetone phosphate (or glycerone phosphate) from glycolysis is used by the cytosolic enzyme glycerol-3-phosphate dehydrogenase [NAD(+)] to synthesize sn-glycerol 3-phosphate. Second, the mitochondrial outer membrane enzyme glycerol-3-phosphate acyltransferase esterifies an acyl-group to the sn-1 position of sn-glycerol 3-phosphate to form 1-acyl-sn-glycerol 3-phosphate (lysophosphatidic acid or LPA). Third, the enzyme 1-acyl-sn-glycerol-3-phosphate acyltransferase converts LPA into phosphatidic acid (PA or 1,2-diacyl-sn-glycerol 3-phosphate) by esterifying an acyl-group to the sn-2 position of the glycerol backbone. PA is then transferred to the inner mitochondrial membrane to continue cardiolipin synthesis. Fourth, magnesium-dependent phosphatidate cytidylyltransferase catalyzes the conversion of PA into CDP-diacylglycerol. Fifth, CDP-diacylglycerol--glycerol-3-phosphate 3-phosphatidyltransferase synthesizes phosphatidylglycerophosphate (PGP). Sixth, phosphatidylglycerophosphatase and protein-tyrosine phosphatase dephosphorylates PGP to form phosphatidylglycerol (PG). Last, cardiolipin synthase catalyzes the synthesis of cardiolipin by transferring a phosphatidyl group from a second CDP-diacylglycerol to PG. It requires a divalent metal cation cofactor.

## References
PMID 16678169, PMID 21173190, PMID 22409430, PMID 18238778, PMID 16460752, PMID 24549054, PMID 7772607, PMID 14702039, PMID 17974005